AGORA2 Pseudomonas fluorescens NCIMB 11764: genome-scale metabolic model of Pseudomonas fluorescens NCIMB 11764 (version 2.01)
AGORA2 reconstructs the metabolism of human-associated microbes: drafts from KBase/ModelSEED refined with the DEMETER pipeline (Heinken et al. 2023, PMID 36658342).

The model has 1785 reactions, 1497 metabolites and 1138 genes. Metabolites by compartment: cytoplasm 1161, extracellular 168, periplasm 168.
Reactions are grouped by the subsystem they have in other AGORA2 strains.

Subsystems (reactions, genes):
- Transport, periplasmatic: 369, 0
- Exchange/demand reaction: 184, 107
- Glycerophospholipid metabolism: 181, 29
- Fatty acid synthesis: 126, 45
- Nucleotide interconversion: 64, 37
- Valine, leucine, and isoleucine metabolism: 52, 57
- Arginine and proline metabolism: 36, 49
- Cell wall biosynthesis: 33, 22
- Vitamin B12 metabolism: 32, 32
- Lipopolysaccharide biosynthesis: 30, 18
- Glycolysis/gluconeogenesis: 27, 58
- Citric acid cycle: 25, 25
- Methionine and cysteine metabolism: 24, 31
- Glycine, serine, alanine, and threonine metabolism: 23, 46
- Folate metabolism: 23, 25
- Respiration: 23, 20
- Pentose phosphate pathway: 23, 19
- Lysine metabolism: 20, 28
- Histidine metabolism: 19, 35
- Ubiquinone and other terpenoid-quinone biosynthesis: 18, 7
- Glyoxylate and dicarboxylate metabolism: 18, 36
- Pyruvate metabolism: 18, 41
- Peptide metabolism: 18, 3
- Phenylalanine metabolism: 16, 35
- NAD metabolism: 16, 16
- Pyrimidine catabolism: 16, 10
- Biotin metabolism: 15, 7
- Vitamin B2 metabolism: 14, 13
- Terpenoid backbone biosynthesis: 14, 8
- Purine catabolism: 13, 14
- Thiamine metabolism: 13, 18
- Fructose and mannose metabolism: 13, 16
- Vitamin B6 metabolism: 12, 21
- Glutamate metabolism: 12, 15
- Purine synthesis: 12, 12
- Nitrogen metabolism: 12, 8
- Benzoate degradation: 11, 20
- Tryptophan metabolism: 11, 22
- CoA synthesis: 11, 11
- Starch and sucrose metabolism: 11, 9
- Tyrosine metabolism: 10, 26
- Aminosugar metabolism: 10, 14
- Alanine and aspartate metabolism: 10, 29
- Propanoate metabolism: 9, 22
- Fatty acid oxidation: 9, 17
- Pyrimidine synthesis: 9, 20
- Heme synthesis: 9, 11
- Pentose and glucuronate interconversions: 8, 10
- Butanoate metabolism: 8, 19
- Glutathione metabolism: 8, 10
- Sulfur metabolism: 8, 14
- Drug metabolism: 7, 4
- Urea cycle: 7, 12
- Galactose metabolism: 7, 9
- Ascorbate and aldarate metabolism: 6, 5
- Beta-alanine metabolism: 5, 21
- Unassigned: 5, 9
- Nucleotide salvage pathway: 4, 4
- Others: 4, 10
- Cholesterol metabolism: 3, 2
- Naphthalene degradation: 3, 2
- Inositol phosphate metabolism: 3, 1
- ROS detoxification: 3, 12
- Polycyclic aromatic hydrocarbon degradation: 2, 2
- Transport, extracellular: 2, 2
- Nucleotide sugar metabolism: 2, 3
- tRNA Charging: 2, 2
- Tetrahydrobiopterin metabolism: 2, 5
- Selenoamino acid metabolism: 2, 2
- Reactions with no subsystem: 2, 1
- Carbon fixation pathways in prokaryotes: 1, 9
- Phosphonate and phosphinate metabolism: 1, 1
- Aminobenzoate degradation: 1, 4
- Miscellaneous: 1, 5
- Biosynthesis of siderophore group nonribosomal peptides: 1, 7
- Aminophosphonate metabolism: 1, 1
- Oxidative phosphorylation: 1, 2
- Lipoate metabolism: 1, 1